Cardiolipin Biosynthesis CL(i-14:0/i-16:0/i-21:0/i-14:0) (SMP0063233, PW064192)

Organism: Homo sapiens
Category: Disease

Description
Cardiolipin (CL) is an important component of the inner mitochondrial membrane where it constitutes about 20% of the total lipid composition. It is essential for the optimal function of numerous enzymes that are involved in mitochondrial energy metabolism. (Wikipedia) Cardiolipin biosynthesis occurs mainly in the mitochondria, but there also exists an alternative synthesis route for CDP-diacylglycerol that takes place in the endoplasmic reticulum. This second route may supplement this pathway. All membrane-localized enzymes are coloured dark green in the image. First, dihydroxyacetone phosphate (or glycerone phosphate) from glycolysis is used by the cytosolic enzyme glycerol-3-phosphate dehydrogenase [NAD(+)] to synthesize sn-glycerol 3-phosphate. Second, the mitochondrial outer membrane enzyme glycerol-3-phosphate acyltransferase esterifies an acyl-group to the sn-1 position of sn-glycerol 3-phosphate to form 1-acyl-sn-glycerol 3-phosphate (lysophosphatidic acid or LPA). Third, the enzyme 1-acyl-sn-glycerol-3-phosphate acyltransferase converts LPA into phosphatidic acid (PA or 1,2-diacyl-sn-glycerol 3-phosphate) by esterifying an acyl-group to the sn-2 position of the glycerol backbone. PA is then transferred to the inner mitochondrial membrane to continue cardiolipin synthesis. Fourth, magnesium-dependent phosphatidate cytidylyltransferase catalyzes the conversion of PA into CDP-diacylglycerol. Fifth, CDP-diacylglycerol--glycerol-3-phosphate 3-phosphatidyltransferase synthesizes phosphatidylglycerophosphate (PGP). Sixth, phosphatidylglycerophosphatase and protein-tyrosine phosphatase dephosphorylates PGP to form phosphatidylglycerol (PG). Last, cardiolipin synthase catalyzes the synthesis of cardiolipin by transferring a phosphatidyl group from a second CDP-diacylglycerol to PG. It requires a divalent metal cation cofactor. Newly synthesized cardiolipins undergo remodeling, a process carried out by the enzyme tafazzin. A mutated tafazzin gene disrupts this post-synthetic remodeling and causes Barth syndrome (BTHS), an X-linked human disease (PMID: 16973164). BTHS patients seem to lack acyl specificity and consequently, many potential cardiolipin species can exist (PMID: 16226238).

Proteins
Phosphatidate cytidylyltransferase 2 (CDS2, O95674); Cardiolipin synthase (CRLS1, Q9UJA2); CDP-diacylglycerol--glycerol-3-phosphate 3-phosphatidyltransferase, mitochondrial (PGS1, Q32NB8); Glycerol-3-phosphate acyltransferase 1, mitochondrial (GPAM, Q9HCL2); Glycerol-3-phosphate dehydrogenase [NAD(+)], cytoplasmic (GPD1, P21695); Phosphatidylglycerophosphatase and protein-tyrosine phosphatase 1 (PTPMT1, Q8WUK0); 1-acyl-sn-glycerol-3-phosphate acyltransferase epsilon (AGPAT5, Q9NUQ2)

Metabolites
CDP-DG(i-14:0/i-16:0); CDP-DG(i-21:0/i-14:0); CL(i-14:0/i-16:0/i-21:0/i-14:0); Coenzyme A; Cytidine monophosphate; Cytidine triphosphate; Dihydroxyacetone phosphate; Glycerol 3-phosphate; Hydrogen Ion; Isohexadecanoyl-CoA; Isotetradecanoyl-CoA; LPA(i-14:0/0:0); NAD; NADH; PA(i-14:0/i-16:0); PG(i-14:0/i-16:0); PGP(i-14:0/i-16:0); Phosphate; Pyrophosphate; Water

Reactions
1. NADH + Dihydroxyacetone phosphate + Hydrogen Ion => NAD + Glycerol 3-phosphate; catalyst: Glycerol-3-phosphate dehydrogenase [NAD(+)], cytoplasmic (GPD1)
2. Isotetradecanoyl-CoA + Glycerol 3-phosphate => Coenzyme A + LPA(i-14:0/0:0); catalyst: Glycerol-3-phosphate acyltransferase 1, mitochondrial (GPAM)
3. LPA(i-14:0/0:0) + Isohexadecanoyl-CoA => Coenzyme A + PA(i-14:0/i-16:0); catalyst: 1-acyl-sn-glycerol-3-phosphate acyltransferase epsilon (AGPAT5)
4. Cytidine triphosphate + PA(i-14:0/i-16:0) => CDP-DG(i-14:0/i-16:0) + Pyrophosphate; catalyst: Phosphatidate cytidylyltransferase 2 (CDS2); EC 2.7.7.41
5. CDP-DG(i-14:0/i-16:0) + Glycerol 3-phosphate => Cytidine monophosphate + PGP(i-14:0/i-16:0); catalyst: CDP-diacylglycerol--glycerol-3-phosphate 3-phosphatidyltransferase, mitochondrial (PGS1); EC 2.7.8.5
6. Water + PGP(i-14:0/i-16:0) => PG(i-14:0/i-16:0) + Phosphate; catalyst: Phosphatidylglycerophosphatase and protein-tyrosine phosphatase 1 (PTPMT1)
7. PG(i-14:0/i-16:0) + CDP-DG(i-21:0/i-14:0) => Cytidine monophosphate + CL(i-14:0/i-16:0/i-21:0/i-14:0); catalyst: Cardiolipin synthase (CRLS1)

Linked pathways
Glycolysis via Dihydroxyacetone phosphate

References
PMID 16678169, PMID 21173190, PMID 22409430, PMID 18238778, PMID 16460752, PMID 24549054, PMID 7772607, PMID 14702039, PMID 17974005